# Pyrimidine metabolism - Campylobacter coli 15-537360
KEGG pathway ccq00240
Organism: Campylobacter coli 15-537360 (Prokaryotes > Bacteria > Campylobacterota > Campylobacter)
Projected from a reference pathway through KEGG orthologs, so not all of it need apply to this organism.
Class: Metabolism > Nucleotide metabolism

[Pyrimidine ribonucleotide biosynthesis, UMP => UDP/UTP,CDP/CTP (module M00052, complete in this genome)]
(1) UMP <=> UDP. ATP + UMP <=> ADP + UDP (R00158, EC 2.7.4.22). Catalysed by uridylate kinase: N149_0558.
(2) UDP <=> UTP. ATP + UDP <=> ADP + UTP (R00156, EC 2.7.4.6). Catalysed by nucleoside-diphosphate kinase: N149_0330.
(3) UTP => CTP. ATP + UTP + Ammonia <=> ADP + Orthophosphate + CTP (R00571, EC 6.3.4.2). Catalysed by CTP synthase: N149_0026. Alternatively: ATP + UTP + L-Glutamine + H2O <=> ADP + Orthophosphate + CTP + L-Glutamate (R00573, EC 6.3.4.2). Catalysed by CTP synthase: N149_0026.
(4) CTP <=> CDP. ATP + CDP <=> ADP + CTP (R00570, EC 2.7.4.6). Catalysed by nucleoside-diphosphate kinase: N149_0330.

[Deoxyribonucleotide biosynthesis, ADP/GDP/CDP/UDP => dATP/dGTP/dCTP/dUTP (module M00053, complete in this genome)]
(1) ADP => dADP. dADP + Thioredoxin disulfide + H2O <=> Thioredoxin + ADP (R02017, EC 1.17.4.1). Catalysed by ribonucleoside-diphosphate reductase alpha chain: N149_0023; ribonucleoside-diphosphate reductase beta chain: N149_0227.
(2) dADP => dATP. ATP + dADP <=> ADP + dATP (R01137, EC 2.7.4.6). Catalysed by nucleoside-diphosphate kinase: N149_0330.
(3) New starting compound: GDP => dGDP. dGDP + Thioredoxin disulfide + H2O <=> GDP + Thioredoxin (R02019, EC 1.17.4.1). Catalysed by ribonucleoside-diphosphate reductase alpha chain: N149_0023; ribonucleoside-diphosphate reductase beta chain: N149_0227.
(4) dGDP => dGTP. ATP + dGDP <=> ADP + dGTP (R01857, EC 2.7.4.6). Catalysed by nucleoside-diphosphate kinase: N149_0330.
(5) New starting compound: CDP => dCDP. dCDP + Thioredoxin disulfide + H2O <=> Thioredoxin + CDP (R02024, EC 1.17.4.1). Catalysed by ribonucleoside-diphosphate reductase alpha chain: N149_0023; ribonucleoside-diphosphate reductase beta chain: N149_0227.
(6) dCDP <=> dCTP. ATP + dCDP <=> ADP + dCTP (R02326, EC 2.7.4.6). Catalysed by nucleoside-diphosphate kinase: N149_0330.
(7) New starting compound: UDP => dUDP. dUDP + Thioredoxin disulfide + H2O <=> Thioredoxin + UDP (R02018, EC 1.17.4.1). Catalysed by ribonucleoside-diphosphate reductase alpha chain: N149_0023; ribonucleoside-diphosphate reductase beta chain: N149_0227.
(8) dUDP <=> dUTP. ATP + dUDP <=> ADP + dUTP (R02331, EC 2.7.4.6). Catalysed by nucleoside-diphosphate kinase: N149_0330.

[De novo pyrimidine biosynthesis, glutamine (+ PRPP) => UMP (module M00051, partly present)]
(1) L-Glutamine => Carbamoyl phosphate. 2 ATP + L-Glutamine + HCO3- + H2O <=> 2 ADP + Orthophosphate + L-Glutamate + Carbamoyl phosphate (R00575, EC 6.3.5.5). Catalysed by carbamoyl-phosphate synthase large subunit: carB (N149_0274); carbamoyl-phosphate synthase small subunit: carA (N149_1443).
(2) Carbamoyl phosphate => N-Carbamoyl-L-aspartate. Carbamoyl phosphate + L-Aspartate <=> Orthophosphate + N-Carbamoyl-L-aspartate (R01397, EC 2.1.3.2). Catalysed by aspartate carbamoyltransferase catalytic subunit: N149_1042.
(3) N-Carbamoyl-L-aspartate <=> (S)-Dihydroorotate. (S)-Dihydroorotate + H2O <=> N-Carbamoyl-L-aspartate (R01993, EC 3.5.2.3). Catalysed by dihydroorotase: pyrC (N149_0251), N149_1135.
(4) (S)-Dihydroorotate <=> Orotate. (S)-Dihydroorotate + Quinone <=> Orotate + Hydroquinone (R01868, EC 1.3.5.2). Catalysed by dihydroorotate dehydrogenase: N149_0746.
(5) Orotate + 5-Phospho-alpha-D-ribose 1-diphosphate <=> Orotidine 5'-phosphate. Orotidine 5'-phosphate + Diphosphate <=> Orotate + 5-Phospho-alpha-D-ribose 1-diphosphate (R01870, EC 2.4.2.10). Catalysed by orotate phosphoribosyltransferase: pyrE (N149_0229).
(6) Orotidine 5'-phosphate => UMP. Orotidine 5'-phosphate <=> UMP + CO2 (R00965, EC 4.1.1.23). Catalysed by orotidine-5'-phosphate decarboxylase: pyrF (N149_0378).

[Pyrimidine deoxyribonucleotide biosynthesis, UDP => dTTP (module M00938, partly present)]
(1) UDP => dUDP. Reaction R02018 (N149_0023, N149_0227), as in step 7 of module M00053.
(2) dUDP <=> dUTP. Reaction R02331 (N149_0330), as in step 8 of module M00053.
(3) dUTP => dUMP. Reaction R02100. No gene is listed for this step.
(4) dUMP => dTMP. 5,10-Methylenetetrahydrofolate + dUMP + NADPH + H+ <=> Tetrahydrofolate + dTMP + NADP+ (R06613, EC 2.1.1.148). Catalysed by thymidylate synthase (FAD): N149_0025.
(5) dTMP => dTDP. ATP + dTMP <=> ADP + dTDP (R02094, EC 2.7.4.9). Catalysed by dTMP kinase: N149_0707.
(6) dTDP <=> dTTP. ATP + dTDP <=> ADP + dTTP (R02093, EC 2.7.4.6). Catalysed by nucleoside-diphosphate kinase: N149_0330.

[Further reactions]
3-Oxopropanoate => 3-Hydroxypropanoate. 3-Hydroxypropanoate + NADP+ <=> 3-Oxopropanoate + NADPH + H+ (R09289, EC 1.1.1.-). Catalysed by 3-hydroxy acid dehydrogenase / malonic semialdehyde reductase: N149_0773.
Uracil => UMP. UMP + Diphosphate <=> Uracil + 5-Phospho-alpha-D-ribose 1-diphosphate (R00966, EC 2.4.2.9). Catalysed by uracil phosphoribosyltransferase: upp (N149_1247).
UMP => Uridine. UMP + H2O <=> Uridine + Orthophosphate (R00963, EC 3.1.3.5). Catalysed by 5'/3'-nucleotidase: surE (N149_0289).
dUMP => dUDP. ATP + dUMP <=> ADP + dUDP (R02098, EC 2.7.4.9). Catalysed by dTMP kinase: N149_0707.
dUMP => Deoxyuridine. dUMP + H2O <=> Deoxyuridine + Orthophosphate (R02102, EC 3.1.3.5). Catalysed by 5'/3'-nucleotidase: surE.
dTMP => Thymidine. dTMP + H2O <=> Thymidine + Orthophosphate (R01569, EC 3.1.3.5). Catalysed by 5'/3'-nucleotidase: surE.
dTTP => dTMP. dTTP + H2O <=> dTMP + Diphosphate (R11323, EC 3.6.1.-). Catalysed by nucleoside triphosphate pyrophosphatase: N149_0499.
UTP => UMP. UTP + H2O <=> UMP + Diphosphate (R00662, EC 3.6.1.-). Catalysed by nucleoside triphosphate pyrophosphatase: N149_0499.
CTP => CMP. CTP + H2O <=> CMP + Diphosphate (R00515, EC 3.6.1.-). Catalysed by nucleoside triphosphate pyrophosphatase: N149_0499.
CMP => Cytidine. CMP + H2O <=> Cytidine + Orthophosphate (R00511, EC 3.1.3.5). Catalysed by 5'/3'-nucleotidase: surE.
dCMP => Deoxycytidine. dCMP + H2O <=> Deoxycytidine + Orthophosphate (R01664, EC 3.1.3.5). Catalysed by 5'/3'-nucleotidase: surE.
2'-Deoxy-5-hydroxymethylcytidine-5'-diphosphate => 2'-Deoxy-5-hydroxymethylcytidine-5'-triphosphate. 2'-Deoxy-5-hydroxymethylcytidine-5'-diphosphate + ATP <=> 2'-Deoxy-5-hydroxymethylcytidine-5'-triphosphate + ADP (R00139, EC 2.7.4.6). Catalysed by nucleoside-diphosphate kinase: N149_0330.
dCTP => dUTP. dCTP + H2O <=> dUTP + Ammonia (R02325, EC 3.5.4.13). Catalysed by dCTP deaminase: N149_1253.
3'-UMP => Uridine. 3'-UMP + H2O <=> Uridine + Orthophosphate (R01877, EC 3.1.3.6). Catalysed by 5'/3'-nucleotidase: surE.
3'-CMP => Cytidine. 3'-CMP + H2O <=> Cytidine + Orthophosphate (R02370, EC 3.1.3.6). Catalysed by 5'/3'-nucleotidase: surE.

[Modules complete in this genome]
Pyrimidine ribonucleotide biosynthesis, UMP => UDP/UTP,CDP/CTP (M00052)
Deoxyribonucleotide biosynthesis, ADP/GDP/CDP/UDP => dATP/dGTP/dCTP/dUTP (M00053)
